AGORA2 Enterococcus faecalis 7330082 2: Alanine and aspartate metabolism
Organism: Enterococcus faecalis 7330082 2
6 reactions and 7 genes.

reaction | equation | compartment | EC | gene rule | PMID
Alanine glyoxylate aminotransferase (irreversible) | L-alanine + glyoxylate -> Glycine + Pyruvate | cytosol | 2.6.1.44 | Q9Q_RS14980 and Q9Q_RS14980 | -
Alanine Racemase | L-alanine <-> D-alanine | cytosol | 5.1.1.1 | 1151198.3.1297.peg | -
D-alanine--D-alanine ligase (EC 6.3.2.4) | 2 D-alanine + ATP -> ADP + D-Alanyl-D-alanine + H+ + phosphate | cytosol | 6.3.2.4 | - | -
Argininosuccinate Lyase | N(omega)-(L-Arginino)succinate <-> L-arginine + Fumarate | cytosol | 4.3.2.1 | 1151198.3.1963_25.peg | -
L-Asparagine Amidohydrolase / Cyanoamino Acid Metabolism / Nitrogen Metabolism Ec:3.5.1.1 Ec:3.5.1.38 | L-asparagine + H2O -> L-aspartate + Ammonium | cytosol | 3.5.1.38 | 1151198.3.137_15.peg | -
Aspartate Transaminase | 2-Oxoglutarate + L-aspartate <-> L-glutamate + Oxaloacetate | cytosol | 2.6.1.1 | 1151198.3.1337.peg or 1151198.3.1953.peg or 1151198.3.2597.peg | -

Genes: Q9Q_RS14980, 1151198.3.1297.peg, 1151198.3.1963_25.peg, 1151198.3.1337.peg, 1151198.3.1953.peg, 1151198.3.2597.peg, 1151198.3.137_15.peg